One subsystem of KBase model GCF_000007005.1, a genome-scale metabolic model of Saccharolobus solfataricus P2: 3 reactions and 6 genes.
The model file names no subsystems; reactions are grouped by the subsystem or pathway that their identifiers have in BiGG, VMH, KEGG or MetaCyc, so a group may be only a fragment of its pathway.

reaction | equation | compartment | EC | gene rule | PMID
2-phenylacetamide amidohydrolase | H2O + H+ + 2-Phenylacetamide ⇌ NH3 + PACT | cytosol | 3.5.1.4 | SSO_RS02105 | -
(S)-3-hydroxyacyl-CoA:NAD+ oxidoreductase | NAD + 4 H+ + (3S)-3-Hydroxyadipyl-CoA ⇌ NADH + 3-Oxoadipyl-CoA | cytosol | 1.1.1.157, 1.1.1.35 | SSO_RS13935 and SSO_RS14555 and SSO_RS12200 | -
L-Phenylalanine:2-oxoglutarate aminotransferase | 2-Oxoglutarate + L-Phenylalanine ⇌ L-Glutamate + Phenylpyruvate | cytosol | 2.6.1.1, 2.6.1.5, 2.6.1.57 | hisC or SSO_RS00510 | -

Subsystem: Phenylalanine metabolism